A KEGG organism pathway
Organism: Curtobacterium sp. C1 (Prokaryotes > Bacteria > Actinomycetota > Curtobacterium)
The steps and any description are KEGG's general ones. This genome's genes are matched to them by orthology.
Only part of this genome's gene assignments is listed here.

## Reaction sequence 1 (genes listed for only part of it)
1) D-Fructose 6-phosphate => D-Glucosamine 6-phosphate. L-Glutamine + D-Fructose 6-phosphate <=> L-Glutamate + D-Glucosamine 6-phosphate (R00768, EC 2.6.1.16). Catalysed by glutamine---fructose-6-phosphate transaminase (isomerizing): glmS (LQK89_09850), glmS (LQK89_15440).
2) D-Glucosamine 6-phosphate <=> alpha-D-Glucosamine 1-phosphate. alpha-D-Glucosamine 1-phosphate <=> D-Glucosamine 6-phosphate (R02060, EC 5.4.2.10). Catalysed by phosphoglucosamine mutase: glmM (LQK89_15455).
3) alpha-D-Glucosamine 1-phosphate => N-Acetyl-alpha-D-glucosamine 1-phosphate. Acetyl-CoA + alpha-D-Glucosamine 1-phosphate <=> CoA + N-Acetyl-alpha-D-glucosamine 1-phosphate (R05332, EC 2.3.1.157). Catalysed by bifunctional UDP-N-acetylglucosamine pyrophosphorylase / glucosamine-1-phosphate N-acetyltransferase: glmU (LQK89_03750).
4) N-Acetyl-alpha-D-glucosamine 1-phosphate => UDP-N-acetyl-alpha-D-glucosamine. UTP + N-Acetyl-alpha-D-glucosamine 1-phosphate <=> Diphosphate + UDP-N-acetyl-alpha-D-glucosamine (R00416, EC 2.7.7.23). Catalysed by bifunctional UDP-N-acetylglucosamine pyrophosphorylase / glucosamine-1-phosphate N-acetyltransferase: glmU.
5) UDP-N-acetyl-alpha-D-glucosamine => UDP-N-acetyl-3-(1-carboxyvinyl)-D-glucosamine. Phosphoenolpyruvate + UDP-N-acetyl-alpha-D-glucosamine <=> UDP-N-acetyl-3-(1-carboxyvinyl)-D-glucosamine + Orthophosphate (R00660, EC 2.5.1.7). Catalysed by UDP-N-acetylglucosamine 1-carboxyvinyltransferase: LQK89_08065.
6) UDP-N-acetyl-3-(1-carboxyvinyl)-D-glucosamine => UDP-N-acetylmuramate. Reaction R03191 or R03192.

## Reaction sequence 2 (genes listed for only part of it)
1) alpha-D-Glucose => alpha-D-Glucose 6-phosphate. Reaction R01786 or R02189.
2) alpha-D-Glucose 6-phosphate <=> D-Glucose 1-phosphate. D-Glucose 1-phosphate <=> alpha-D-Glucose 6-phosphate (R00959, EC 5.4.2.2). Catalysed by phosphoglucomutase: pgm (LQK89_03320).
3) D-Glucose 1-phosphate <=> UDP-glucose. UTP + D-Glucose 1-phosphate <=> Diphosphate + UDP-glucose (R00289, EC 2.7.7.9). Catalysed by UTP--glucose-1-phosphate uridylyltransferase: galU (LQK89_14345).

## Reaction sequence 3
1) alpha-D-Galactose => alpha-D-Galactose 1-phosphate. ATP + alpha-D-Galactose <=> ADP + alpha-D-Galactose 1-phosphate (R01092, EC 2.7.1.6). Catalysed by galactokinase: galK (LQK89_14955).
2) alpha-D-Galactose 1-phosphate <=> UDP-alpha-D-galactose. UDP-glucose + alpha-D-Galactose 1-phosphate <=> D-Glucose 1-phosphate + UDP-alpha-D-galactose (R00955, EC 2.7.7.12). Catalysed by UDPglucose--hexose-1-phosphate uridylyltransferase: galT (LQK89_14950).

## Reaction sequence 4 (genes listed for only part of it)
1) D-Fructose 6-phosphate <=> D-Mannose 6-phosphate. D-Mannose 6-phosphate <=> D-Fructose 6-phosphate (R00772, EC 5.3.1.8). Catalysed by mannose-6-phosphate isomerase: manA (LQK89_10600).
2) D-Mannose 6-phosphate <=> D-Mannose 1-phosphate. Reaction R01818.
3) D-Mannose 1-phosphate <=> GDP-mannose. GTP + D-Mannose 1-phosphate <=> Diphosphate + GDP-mannose (R00885, EC 2.7.7.13). Catalysed by mannose-1-phosphate guanylyltransferase: LQK89_10915.

## Further reactions
- UDP-glucose <=> UDP-alpha-D-galactose (R00291, EC 5.1.3.2). Catalysed by UDP-glucose 4-epimerase: galE (LQK89_10595).
- UDP-N-acetyl-alpha-D-glucosamine <=> UDP-N-acetyl-D-mannosamine (R00420, EC 5.1.3.14). Catalysed by UDP-N-acetylglucosamine 2-epimerase (non-hydrolysing): wecB (LQK89_00705), wecB (LQK89_02065).
- N-Acetyl-D-glucosamine 6-phosphate => D-Glucosamine 6-phosphate. N-Acetyl-D-glucosamine 6-phosphate + H2O <=> D-Glucosamine 6-phosphate + Acetate (R02059, EC 3.5.1.25). Catalysed by N-acetylglucosamine-6-phosphate deacetylase: nagA (LQK89_15010).
- alpha-D-Glucose 6-phosphate <=> beta-D-Fructose 6-phosphate (R02740, EC 5.3.1.9). Catalysed by glucose-6-phosphate isomerase: pgi (LQK89_13395).
- alpha-D-Glucose 6-phosphate <=> D-Fructose 6-phosphate (R13199, EC 5.3.1.9). Catalysed by glucose-6-phosphate isomerase: pgi.
- D-Glucose 1-phosphate => dTDP-glucose. dTTP + D-Glucose 1-phosphate <=> Diphosphate + dTDP-glucose (R02328, EC 2.7.7.24). Catalysed by glucose-1-phosphate thymidylyltransferase: rfbA (LQK89_10690).
- Arabinan => L-Arabinose. Arabinan + H2O <=> Arabinan + L-Arabinose (R01762, EC 3.2.1.55). Catalysed by alpha-L-arabinofuranosidase: LQK89_12465.

Name of this pathway: Amino sugar and nucleotide sugar metabolism - Curtobacterium sp. C1
KEGG pathway curz00520
Class: Metabolism > Glycan biosynthesis and metabolism

## Modules complete in this genome
- UDP-Glc biosynthesis, Glc => UDP-Glc (M00549)
- UDP-Gal biosynthesis, Gal => UDP-Gal (M00554)
- UDP-GlcNAc biosynthesis, prokaryotes, Fru-6P => UDP-GlcNAc (M00909)
- UDP-MurNAc biosynthesis, Fru-6P => UDP-MurNAc (M00995)
- GDP-Man biosynthesis, Fru-6P => GDP-Man (M01000)
